Thiamine metabolism in Corynebacterium epidermidicanis
Subsystem of KBase model GCF_001021025.1, a genome-scale metabolic model of Corynebacterium epidermidicanis. It holds 6 reactions and 5 genes.
The model file names no subsystems; reactions are grouped by the subsystem or pathway that their identifiers have in BiGG, VMH, KEGG or MetaCyc, so a group may be only a fragment of its pathway.

reaction | equation | compartment | EC | gene rule | PMID
rxn02484_c0: ATP:4-amino-5-hydroxymethyl-2-methylpyrimidine 5-phosphotransferase | ATP + Toxopyrimidine <=> ADP + H+ + 4-Amino-5-phosphomethyl-2-methylpyrimidine | cytosol | 2.7.1.49 | CEPID_RS05965 | -
rxn03108_c0: ATP:4-amino-2-methyl-5-phosphomethylpyrimidine phosphotransferase | ATP + H+ + 4-Amino-5-phosphomethyl-2-methylpyrimidine <=> ADP + 4-Amino-2-methyl-5-diphosphomethylpyrimidine | cytosol | 2.7.4.7 | CEPID_RS05965 | -
rxn02305_c0: 2-methyl-4-amino-5-hydroxymethylpyrimidine-diphosphate:4-methyl-5-(2-phosphoethyl)-thiazole 2-methyl-4-aminopyridine-5-methenyltransferase | 4-Methyl-5--2-phosphoethyl-thiazole + 4-Amino-2-methyl-5-diphosphomethylpyrimidine <=> PPi + Thiamine phosphate | cytosol | 2.5.1.3 | CEPID_RS12025 | -
rxn00438_c0: ATP:thiamin-phosphate phosphotransferase | ATP + H+ + Thiamine phosphate <=> ADP + TPP | cytosol | 2.7.4.16 | CEPID_RS05380 | -
rxn07295_c0: glycine oxidase | Glycine => 3 H+ + Iminoglycine | cytosol | 1.4.3.19 | CEPID_RS12030 | -
rxn03909_c0: 1-Deoxy-D-xylulose-5-phosphate pyruvate-lyase (carboxylating) | Pyruvate + H+ + Glyceraldehyde3-phosphate => CO2 + 1-deoxy-D-xylulose5-phosphate | cytosol | 2.2.1.7 | CEPID_RS06985 | -

Genes: CEPID_RS12025, CEPID_RS05965, CEPID_RS12030, CEPID_RS06985, CEPID_RS05380